# Cardiolipin Biosynthesis CL(20:4(5Z,8Z,11Z,14Z)/22:6(4Z,7Z,10Z,13Z,16Z,19Z)/16:1(9Z)/16:1(9Z)) (SMP0343737)

Organism: Mus musculus
Category: Metabolite Pathway / Metabolic

## Description
Cardiolipin (CL) is an important component of the inner mitochondrial membrane where it constitutes about 20% of the total lipid composition. It is essential for the optimal function of numerous enzymes that are involved in mitochondrial energy metabolism (Wikipedia). Cardiolipin biosynthesis occurs mainly in the mitochondria, but there also exists an alternative synthesis route for CDP-diacylglycerol that takes place in the endoplasmic reticulum. This second route may supplement this pathway. All membrane-localized enzymes are coloured dark green in the image. First, dihydroxyacetone phosphate (or glycerone phosphate) from glycolysis is used by the cytosolic enzyme glycerol-3-phosphate dehydrogenase [NAD(+)] to synthesize sn-glycerol 3-phosphate. Second, the mitochondrial outer membrane enzyme glycerol-3-phosphate acyltransferase esterifies an acyl-group to the sn-1 position of sn-glycerol 3-phosphate to form 1-acyl-sn-glycerol 3-phosphate (lysophosphatidic acid or LPA). Third, the enzyme 1-acyl-sn-glycerol-3-phosphate acyltransferase converts LPA into phosphatidic acid (PA or 1,2-diacyl-sn-glycerol 3-phosphate) by esterifying an acyl-group to the sn-2 position of the glycerol backbone. PA is then transferred to the inner mitochondrial membrane to continue cardiolipin synthesis. Fourth, magnesium-dependent phosphatidate cytidylyltransferase catalyzes the conversion of PA into CDP-diacylglycerol. Fifth, CDP-diacylglycerol--glycerol-3-phosphate 3-phosphatidyltransferase synthesizes phosphatidylglycerophosphate (PGP). Sixth, phosphatidylglycerophosphatase and protein-tyrosine phosphatase dephosphorylates PGP to form phosphatidylglycerol (PG). Last, cardiolipin synthase catalyzes the synthesis of cardiolipin by transferring a phosphatidyl group from a second CDP-diacylglycerol to PG. It requires a divalent metal cation cofactor.

## Proteins
Glycerol-3-phosphate dehydrogenase [NAD(+)], cytoplasmic (Gpd1, P13707); Glycerol-3-phosphate dehydrogenase [NAD(+)], cytoplasmic (Gpd1, Q5DTS5); 1-Acyl-sn-glycerol-3-phosphate acyltransferase epsilon (Agpat5, Q9D1E8); 1-acyl-sn-glycerol-3-phosphate acyltransferase epsilon (Agpat5, Q8CGN6); Phosphatidate cytidylyltransferase 2 (Cds2, Q99L43); Phosphatidate cytidylyltransferase 2 (Cds2, Q6NSU1); CDP-diacylglycerol--glycerol-3-phosphate 3-phosphatidyltransferase, mitochondrial (Pgs1, Q8BHF7); CDP-diacylglycerol--glycerol-3-phosphate 3-phosphatidyltransferase, mitochondrial (Pgs1, Q8R4R7); Phosphatidylglycerophosphatase and protein-tyrosine phosphatase 1 (Ptpmt1, Q66GT5); Phosphatidylglycerophosphatase and protein-tyrosine phosphatase 1 (Ptpmt1, Q9D622); Glycerol-3-phosphate acyltransferase; Cardiolipin synthase

## Genes in the diagram
Gpam, Crls1

## Metabolites
Arachidonyl-CoA; CDP-DG(16:1(9Z)/16:1(9Z)); CDP-DG(20:4(5Z,8Z,11Z,14Z)/22:6(4Z,7Z,10Z,13Z,16Z,19Z)); Coenzyme A; Cytidine monophosphate; Cytidine triphosphate; Dihydroxyacetone phosphate; Docosahexaenoyl-CoA; Glycerol 3-phosphate; Hydrogen Ion; LysoPA(20:4(5Z,8Z,11Z,14Z)/0:0); NAD; NADH; PA(20:4(5Z,8Z,11Z,14Z)/22:6(4Z,7Z,10Z,13Z,16Z,19Z)); PG(16:0/16:0); PGP(20:4(5Z,8Z,11Z,14Z)/22:6(4Z,7Z,10Z,13Z,16Z,19Z)); Phosphate; Pyrophosphate; Water

## Reactions among these elements
1. Dihydroxyacetone phosphate + NADH => Glycerol 3-phosphate + NAD; enzyme: Glycerol-3-phosphate dehydrogenase [NAD(+)], cytoplasmic (Gpd1)
2. Arachidonyl-CoA + Glycerol 3-phosphate => Coenzyme A + LysoPA(20:4(5Z,8Z,11Z,14Z)/0:0); enzyme: Glycerol-3-phosphate acyltransferase (Gpam)
3. LysoPA(20:4(5Z,8Z,11Z,14Z)/0:0) + Docosahexaenoyl-CoA => PA(20:4(5Z,8Z,11Z,14Z)/22:6(4Z,7Z,10Z,13Z,16Z,19Z)) + Coenzyme A; enzyme: 1-Acyl-sn-glycerol-3-phosphate acyltransferase epsilon (Agpat5)
4. Cytidine triphosphate + PA(20:4(5Z,8Z,11Z,14Z)/22:6(4Z,7Z,10Z,13Z,16Z,19Z)) => Pyrophosphate + CDP-DG(20:4(5Z,8Z,11Z,14Z)/22:6(4Z,7Z,10Z,13Z,16Z,19Z)); enzyme: Phosphatidate cytidylyltransferase 2 (Cds2)
5. CDP-DG(20:4(5Z,8Z,11Z,14Z)/22:6(4Z,7Z,10Z,13Z,16Z,19Z)) + Glycerol 3-phosphate => PGP(20:4(5Z,8Z,11Z,14Z)/22:6(4Z,7Z,10Z,13Z,16Z,19Z)) + Cytidine monophosphate; enzyme: CDP-diacylglycerol--glycerol-3-phosphate 3-phosphatidyltransferase, mitochondrial (Pgs1)

## References
PMID 3027100, PMID 3755721, PMID 3015943, PMID 1721057, PMID 16682971, PMID 16141072